Organism: Acinetobacter baylyi (strain ATCC 33305 / BD413 / ADP1)
Category: Metabolite Pathway / Metabolic
Propagated by homology from SMP0653530

Description
The metabolism of 1-Acyl-sn-glycero-3-phosphoethanolamine compounds represents a tightly coordinated sequence of biosynthetic and degradative processes that connect lipid metabolism with central carbon pathways such as glycolysis. The pathway typically begins with the formation of glycerol 3-phosphate, generated through the NADPH-dependent reduction of dihydroxyacetone phosphate (DHAP) by glycerol-3-phosphate dehydrogenase, linking the lipid pathway to glycolytic intermediates. This glycerol 3-phosphate then serves as a foundational scaffold for phospholipid biosynthesis. In the first acylation step, glycerol-3-phosphate acyltransferase transfers an acyl group from a corresponding acyl-CoA (such as lauroyl-, myristoyl-, or palmitoyl-CoA) to the sn-1 position, producing a lysophosphatidic acid (LysoPA) species. A second acyl chain, typically unsaturated, is added at the sn-2 position by 1-acylglycerol-3-phosphate O-acyltransferase, forming a fully acylated phosphatidic acid (PA). This PA is then activated by CDP-diglyceride synthetase using cytidine triphosphate (CTP) to yield CDP-diacylglycerol (CDP-DG), a key intermediate in the biosynthesis of phospholipids. Through the action of phosphatidylserine synthase, L-serine is incorporated to form phosphatidylserine (PS), which is subsequently decarboxylated by phosphatidylserine decarboxylase to produce phosphatidylethanolamine (PE). This PE can then undergo N-acylation of its ethanolamine headgroup, catalyzed by phospholipase A1, which transfers an additional acyl group (often saturated) from an acyl-CoA to form 1-Acyl-sn-glycero-3-phosphoethanolamine (N-acyl-PE). At this point, the N-acyl-PE molecule may function as a membrane-associated signaling or structural lipid. However, it can also be routed back into central metabolism. Glycerophosphoryl diester phosphodiesterase hydrolyzes the compound to yield 1-acyl-sn-glycerol 3-phosphate, ethanolamine, and a proton. The liberated ethanolamine is further catabolized by ethanolamine ammonia-lyase, which converts it into acetaldehyde and ammonia. Acetaldehyde is then oxidized by acetaldehyde dehydrogenase in the presence of NAD⁺ and Coenzyme A to form acetyl-CoA, a core metabolic intermediate that feeds directly into the TCA cycle or glycolysis via the acetyl-CoA.

Pathway: 2-Acyl-sn-glycero-3-phosphoglycerol (n-C12:0) metabolism (SMP0677544)